One subsystem of ecModel_batch (SysBioChalmers/EnzymeConstrained_humanModels), a genome-scale metabolic model of Homo sapiens: 24 reactions and 13 genes.

reaction | equation | compartment | EC | gene rule | PMID
(No1) | H2O [cytosol] + O2 [cytosol] + spermine [cytosol] + 3.6792e-05 prot_Q9NWM0 [extracellular] → 3-amino-propanal [cytosol] + H2O2 [cytosol] + spermidine [cytosol] | several | - | SMOX | -
(arm) | 3-amino-propanal + H2O + NADP+ → pmet_HMR_4079 | cytosol | - | ALDH3A2 or ALDH2 or ALDH1B1 or ALDH9A1 | -
(No1) | 7.4873e-05 prot_P51648 [extracellular] + pmet_HMR_4079 [cytosol] → beta-alanine [cytosol] + 2 H+ [cytosol] + NADPH [cytosol] | several | - | ALDH3A2 | -
(No2) | 7.4873e-05 prot_P05091 [extracellular] + pmet_HMR_4079 [cytosol] → beta-alanine [cytosol] + 2 H+ [cytosol] + NADPH [cytosol] | several | - | ALDH2 | -
(No3) | 7.4873e-05 prot_P30837 [extracellular] + pmet_HMR_4079 [cytosol] → beta-alanine [cytosol] + 2 H+ [cytosol] + NADPH [cytosol] | several | - | ALDH1B1 | -
(No4) | 7.4873e-05 prot_P49189 [extracellular] + pmet_HMR_4079 [cytosol] → beta-alanine [cytosol] + 2 H+ [cytosol] + NADPH [cytosol] | several | - | ALDH9A1 | -
(arm) | 3-amino-propanal + H2O + NAD+ → pmet_HMR_7993 | cytosol | - | ALDH3A2 or ALDH2 or ALDH1B1 or ALDH9A1 | -
(No1) | 7.9365e-05 prot_P51648 [extracellular] + pmet_HMR_7993 [cytosol] → beta-alanine [cytosol] + 2 H+ [cytosol] + NADH [cytosol] | several | - | ALDH3A2 | -
(No2) | 7.9365e-05 prot_P05091 [extracellular] + pmet_HMR_7993 [cytosol] → beta-alanine [cytosol] + 2 H+ [cytosol] + NADH [cytosol] | several | - | ALDH2 | -
(No3) | 7.9365e-05 prot_P30837 [extracellular] + pmet_HMR_7993 [cytosol] → beta-alanine [cytosol] + 2 H+ [cytosol] + NADH [cytosol] | several | - | ALDH1B1 | -
(No4) | 7.9365e-05 prot_P49189 [extracellular] + pmet_HMR_7993 [cytosol] → beta-alanine [cytosol] + 2 H+ [cytosol] + NADH [cytosol] | several | - | ALDH9A1 | -
(No1) | aspartate [cytosol] + H+ [cytosol] + 3.6075e-05 prot_Q99259 [extracellular] → beta-alanine [cytosol] + CO2 [cytosol] | several | - | GAD1 | -
(No1) | carnosine [cytosol] + H2O [cytosol] + 4.4803e-06 prot_Q96KP4 [extracellular] → beta-alanine [cytosol] + histidine [cytosol] | several | - | CNDP2 | -
(No1) | 4-aminobutanal [cytosol] + H2O [cytosol] + NAD+ [cytosol] + 7.9365e-05 prot_P49189 [extracellular] → 4-aminobutyrate [cytosol] + 2 H+ [cytosol] + NADH [cytosol] | several | - | ALDH9A1 | -
(arm) | 1,3-diaminopropane + H2O + O2 → pmet_HMR_7992 | cytosol | - | AOC3 or AOC2 | -
(No1) | 2.5253e-06 prot_Q16853 [extracellular] + pmet_HMR_7992 [cytosol] → 3-amino-propanal [cytosol] + H+ [cytosol] + H2O2 [cytosol] + NH3 [cytosol] | several | - | AOC3 | -
(No2) | 2.5253e-06 prot_O75106 [extracellular] + pmet_HMR_7992 [cytosol] → 3-amino-propanal [cytosol] + H+ [cytosol] + H2O2 [cytosol] + NH3 [cytosol] | several | - | AOC2 | -
1, 3-Diaminopropane:Oxygen Oxidoreductase (Deaminating) (arm) | 1,3-diaminopropane + H2O + O2 → pmet_13DAMPPOX | cytosol | - | AOC3 or AOC2 | -
1, 3-Diaminopropane:Oxygen Oxidoreductase (Deaminating) (No1) | 2.5253e-06 prot_Q16853 [extracellular] + pmet_13DAMPPOX [cytosol] → 3-amino-propanal [cytosol] + H2O2 [cytosol] + NH4+ [cytosol] | several | - | AOC3 | -
1, 3-Diaminopropane:Oxygen Oxidoreductase (Deaminating) (No2) | 2.5253e-06 prot_O75106 [extracellular] + pmet_13DAMPPOX [cytosol] → 3-amino-propanal [cytosol] + H2O2 [cytosol] + NH4+ [cytosol] | several | - | AOC2 | -
(No1) | 3-oxopropanoate [mitochondria] + glutamate [mitochondria] + 9.5238e-06 prot_P80404 [extracellular] → AKG [mitochondria] + beta-alanine [mitochondria] | several | - | ABAT | -
(reversible) (No1) | AKG [mitochondria] + beta-alanine [mitochondria] + 9.5238e-06 prot_P80404 [extracellular] → 3-oxopropanoate [mitochondria] + glutamate [mitochondria] | several | - | ABAT | -
(No1) | acrylyl-CoA [mitochondria] + H2O [mitochondria] + 4.9017e-08 prot_P30084 [extracellular] + 4.9017e-08 prot_P40939 [extracellular] + 4.9017e-08 prot_Q08426 [extracellular] → 3-hydroxypropionyl-CoA [mitochondria] | several | - | HADHA and EHHADH and ECHS1 | -
(reversible) (No1) | 3-hydroxypropionyl-CoA [mitochondria] + 4.9017e-08 prot_P30084 [extracellular] + 4.9017e-08 prot_P40939 [extracellular] + 4.9017e-08 prot_Q08426 [extracellular] → acrylyl-CoA [mitochondria] + H2O [mitochondria] | several | - | HADHA and EHHADH and ECHS1 | -

Subsystem: Beta-alanine metabolism